neurosporene biosynthesis in an organism or community that the file does not name
Subsystem of bin_169 (David-Lee86/min-com-choc), a genome-scale metabolic model of an organism or community that the file does not name. It holds 5 reactions.

- 2 geranylgeranyl diphosphate → prephytoene diphosphate + diphosphate in the cytosol. Geranylgeranyl-diphosphate:geranylgeranyl-diphosphate, no gene assigned.
- prephytoene diphosphate → 15-cis-phytoene + diphosphate in the cytosol. prephytoene diphosphate:geranylgeranyl-diphosphate, no gene assigned.
- 15-cis-phytoene + an oxidized electron carrier → all-trans phytofluene + a reduced two electron carrier in the cytosol. 15-cis-phytoene desaturase, no gene assigned.
- all-trans phytofluene + an oxidized electron carrier → all-trans-ζ-carotene + a reduced two electron carrier in the cytosol. all-trans phytofluene desaturase, no gene assigned.
- all-trans-ζ-carotene + an oxidized electron carrier → all-trans neurosporene + a reduced two electron carrier in the cytosol. 2-step phytoene desaturase (ambiguous), no gene assigned.